Arginine and proline metabolism in Enterobacter nov ERR2221289
Subsystem of AGORA2 Enterobacter nov ERR2221289, a genome-scale metabolic model of Enterobacter nov ERR2221289, version 2.01. It holds 33 reactions and 53 genes.

- 5-Deoxyadenosine + H2O -> 5-deoxyribose + Adenine in the cytosol. 5-deoxyadenosine nuclosidase, no gene assigned.
- N-acetyl-L-glutamate(2-) + ATP -> N-acetyl-L-gamma-glutamyl phosphate(3-) + ADP in the cytosol. acetylglutamate kinase (EC 2.7.2.8), encoded by ERR2221289.contigs.RAST.CDS.2715.
- trans-Aconitate + S-Adenosyl-L-methionine -> E-3-carboxy-2-pentenedioate 6-methyl ester + S-Adenosyl-L-homocysteine in the cytosol. Trans-aconitate methyltransferase (EC 2.1.1.144), encoded by ERR2221289.contigs.RAST.CDS.4774.
- N(2)-acetyl-L-ornithine + 2-Oxoglutarate <-> 2-acetamido-5-oxopentanoate + L-glutamate in the cytosol. acetylornithine transaminase (EC 2.6.1.11), encoded by ERR2221289.contigs.RAST.CDS.2503.
- ATP + L-glutamate -> ADP + L-Glutamate 5-phosphate in the cytosol. glutamate 5-kinase (EC 2.7.2.11), encoded by ERR2221289.contigs.RAST.CDS.5378.
- L-Glutamate 5-phosphate + H+ + NADPH <-> L-Glutamate 5-semialdehyde + NADP+ + phosphate in the cytosol. Glutamate-5-semialdehyde dehydrogenase, reversible (EC 1.2.1.41), encoded by ERR2221289.contigs.RAST.CDS.5379.
- S-Adenosyl-L-methionine + H+ -> S-Adenosylmethioninamine + CO2 in the cytosol. Adenosylmethionine Decarboxylase (EC 4.1.1.50), encoded by ERR2221289.contigs.RAST.CDS.3858.
- Allophanate + H2O + 3 H+ -> 2 CO2 + 2 Ammonium in the cytosol. allophanate hydrolase (EC 3.5.1.54), encoded by ERR2221289.contigs.RAST.CDS.5861 or ((ERR2221289.contigs.RAST.CDS.2861 or ERR2221289.contigs.RAST.CDS.3595) and (ERR2221289.contigs.RAST.CDS.3596 or ERR2221289.contigs.RAST.CDS.2862)).
- L-arginine + H+ -> agmatinium(2+) + CO2 in the cytosol. arginine decarboxylase (EC 4.1.1.19), encoded by ERR2221289.contigs.RAST.CDS.3091.
- agmatinium(2+) + H2O -> Putrescine + Urea in the cytosol. agmatinase (EC 3.5.3.11), encoded by ERR2221289.contigs.RAST.CDS.3092 or ERR2221289.contigs.RAST.CDS.1563.
- 2-Oxoglutarate + Putrescine -> 4-Aminobutanal + L-glutamate in the cytosol. Putrescine Transaminase (EC 2.6.1.29), encoded by ERR2221289.contigs.RAST.CDS.5536.
- H2O + 2 H+ + Urea -> CO2 + 2 Ammonium in the cytosol. urease (EC 3.5.1.5), encoded by (ERR2221289.contigs.RAST.CDS.6115 and ERR2221289.contigs.RAST.CDS.6113 and ERR2221289.contigs.RAST.CDS.6114) or (ERR2221289.contigs.RAST.CDS.6116 and ERR2221289.contigs.RAST.CDS.6118 and ERR2221289.contigs.RAST.CDS.6112 and ERR2221289.contigs.RAST.CDS.6117).
- L-arginine + Succinyl-CoA -> CoA + H+ + N2-Succinyl-L-arginine in the cytosol. Arginine succinyltransferase (EC 2.3.1.109), encoded by ERR2221289.contigs.RAST.CDS.3484.
- 2 H2O + 2 H+ + N2-Succinyl-L-arginine -> CO2 + 2 Ammonium + N2-Succinyl-L-ornithine in the cytosol. Succinylarginine dihydrolase (EC 2.6.1.69), encoded by ERR2221289.contigs.RAST.CDS.3486.
- 2-Oxoglutarate + N2-Succinyl-L-ornithine -> L-glutamate + N2-Succinyl-L-glutamate 5-semialdehyde in the cytosol. Succinylornithine transaminase (EC 2.6.1.81), encoded by ERR2221289.contigs.RAST.CDS.3483.
- H2O + NAD+ + N2-Succinyl-L-glutamate 5-semialdehyde -> 2 H+ + NADH + N2-Succinyl-L-glutamate in the cytosol. Succinylglutamic semialdehyde dehydrogenase (EC 1.2.1.71), encoded by ERR2221289.contigs.RAST.CDS.3485.
- H2O + N2-Succinyl-L-glutamate -> L-glutamate + Succinate in the cytosol. Succinylglutamate desuccinylase (EC 3.5.1.96), encoded by ERR2221289.contigs.RAST.CDS.3487.
- 2-Oxoglutarate + erythro-4-hydroxy-L-glutamate(1-) -> 4-hydroxy-2-oxoglutarate(2-) + L-glutamate in the cytosol. L-Erythro-4-Hydroxyglutamate:2-Oxoglutarate Aminotransferase (EC 2.6.1.1), encoded by ERR2221289.contigs.RAST.CDS.6210 or ERR2221289.contigs.RAST.CDS.5213 or ERR2221289.contigs.RAST.CDS.422 or ERR2221289.contigs.RAST.CDS.417 or ERR2221289.contigs.RAST.CDS.1526 or ERR2221289.contigs.RAST.CDS.1249 or ERR2221289.contigs.RAST.CDS.5195 or ERR2221289.contigs.RAST.CDS.6060 or ERR2221289.contigs.RAST.CDS.2923 or ERR2221289.contigs.RAST.CDS.1089 or ERR2221289.contigs.RAST.CDS.424 or ERR2221289.contigs.RAST.CDS.3598 or ERR2221289.contigs.RAST.CDS.2075.
- 4-hydroxy-2-oxoglutarate(2-) <-> glyoxylate + Pyruvate in the cytosol. 2-dehydro-3-deoxy-phosphogluconate aldolase (EC 4.1.2.14), encoded by ERR2221289.contigs.RAST.CDS.2371 and (ERR2221289.contigs.RAST.CDS.490 or ERR2221289.contigs.RAST.CDS.2371).
- gamma-glutamyl-gamma-butyraldehyde + H2O + NADP+ <-> gamma-glutamyl-gamma aminobutyric acid + 2 H+ + NADPH in the cytosol. gamma-glutamyl-gamma aminobutyric acid dehydrogenase (EC 1.2.1.-), encoded by ERR2221289.contigs.RAST.CDS.3749.
- gamma-glutamyl-gamma-butyraldehyde + H2O + NAD+ <-> gamma-glutamyl-gamma aminobutyric acid + 2 H+ + NADH in the cytosol. Gamma-glutamyl-gamma aminobutyric acid dehydrogenase, NAD (EC 1.2.1.-), encoded by ERR2221289.contigs.RAST.CDS.3749.
- 5-Methylthioadenosine + H2O -> 5-Methylthio-D-ribose + Adenine in the cytosol. methylthioadenosine nucleosidase (EC 3.2.2.16), encoded by ERR2221289.contigs.RAST.CDS.3797 and ERR2221289.contigs.RAST.CDS.3797.
- 5-Methylthio-D-ribose + ATP -> 5-Methylthio-5-deoxy-D-ribose 1-phosphate + ADP + H+ in the cytosol. 5-methylthioribose kinase (EC 2.7.1.100), encoded by ERR2221289.contigs.RAST.CDS.2758.
- 5-Methylthio-5-deoxy-D-ribose 1-phosphate <-> 5-Methylthio-5-deoxy-D-ribulose 1-phosphate in the cytosol. 5-Methylthioribose-1-Phosphate Isomerase (EC 5.3.1.23), encoded by ERR2221289.contigs.RAST.CDS.2759.
- 5-Methylthio-5-deoxy-D-ribulose 1-phosphate -> 2,3-diketo-5-methylthio-1-phosphopentane + H2O in the cytosol. 5-Methylthio-5-Deoxy-D-Ribulose 1-Phosphate Dehydratase (EC 4.2.1.109), encoded by ERR2221289.contigs.RAST.CDS.2767.
- NADP+ + L-proline <-> 1-Pyrroline-5-carboxylate + 2 H+ + NADPH in the cytosol. L-ProlineNADP+ 5-oxidoreductase (EC 1.5.1.2), encoded by ERR2221289.contigs.RAST.CDS.5306 or ERR2221289.contigs.RAST.CDS.4803.
- NAD+ + L-proline -> 1-Pyrroline-5-carboxylate + 2 H+ + NADH in the cytosol. L-ProlineNAD+ 5-Oxidoreductase (EC 1.5.1.2, 1.5.99.8), encoded by ERR2221289.contigs.RAST.CDS.4803 or ERR2221289.contigs.RAST.CDS.5306.
- FAD + L-proline -> 1-Pyrroline-5-carboxylate + FADH2 + H+ in the cytosol. Proline Dehydrogenase (EC 1.5.-.-, 1.5.99.8), encoded by ERR2221289.contigs.RAST.CDS.3376 or ERR2221289.contigs.RAST.CDS.3727.
- trans-4-hydroxy-L-proline + FAD <-> L-1-Pyrroline-3-hydroxy-5-carboxylate + FADH2 + H+ in the cytosol. Proline dehydrogenase (trans-4-Hydroxy-L-proline) (EC 1.5.99.8), encoded by ERR2221289.contigs.RAST.CDS.3727 or ERR2221289.contigs.RAST.CDS.3376.
- Glutathionylspermidine + H2O -> Reduced glutathione + Spermidine in the cytosol. Glutathionylspermidine amidase (EC 3.5.1.78), encoded by ERR2221289.contigs.RAST.CDS.6062.
- ATP + Reduced glutathione + Spermidine -> ADP + Glutathionylspermidine + H+ + phosphate in the cytosol. Glutathionylspermidine synthetase (EC 6.3.1.8), encoded by ERR2221289.contigs.RAST.CDS.6062.
- Acetyl-CoA + Spermidine -> N(1)-acetylspermidinium(2+) + CoA + H+ in the cytosol. Spermidine acetyltransferase (EC 2.3.1.57), encoded by ERR2221289.contigs.RAST.CDS.4697.
- Acetyl-CoA + Spermidine -> CoA + H+ + N(8)-acetylspermidinium(2+) in the cytosol. Spermidine acetyltransferase (N8) (EC 2.3.1.57, 2.6.1.29), encoded by ERR2221289.contigs.RAST.CDS.4697.